1305849.3 (emmamglass/PATHGENN): Valine, leucine and isoleucine biosynthesis
Organism: Enterococcus faecium Aus0085
4 reactions and 4 genes.
The model file names no subsystems; reactions are grouped by the subsystem or pathway that their identifiers have in BiGG, VMH, KEGG or MetaCyc, so a group may be only a fragment of its pathway.
Identifiers like efc:EFAU004_01141 are KEGG genes, often of other species, which seem to stand in for this genome's matching genes.

1. Valine--Pyruvate Aminotransferase (rxn29946_c), EC 2.6.1.66
   L-Valine + Pyruvate ⇌ L-Alanine + 3-Methyl-2-oxobutanoate  (cytosol)
   Genes: efc:EFAU004_01141

2. 2-Isopropylmalate Synthase (rxn30151_c), EC 2.3.3.13, 4.1.3.12
   H2O + Acetyl-CoA + 3-Methyl-2-oxobutanoate → 2-Isopropylmalate + CoA + H+  (cytosol)
   Genes: rho:RHOM_13905 or csci:HDCHBGLK_03218

3. Acetolactate Synthase (rxn27667_c), EC 2.2.1.6
   Pyruvate + H+ + 2-Oxobutyrate ⇌ CO2 + 2-Aceto-2-hydroxybutanoate  (cytosol)
   Genes: efc:EFAU004_01802

4. (S)-2-acetolactate pyruvate-lyase (carboxylating) (rxn30334_c), EC 2.2.1.6, 4.1.3.18
   2 Pyruvate + H+ → CO2 + (2S)-2-hydroxy-2-methyl-3-oxobutanoate  (cytosol)
   Genes: efc:EFAU004_01802